Ribosome - Flavobacterium psychrophilum v4-33
KEGG pathway fpk03010
Organism: Flavobacterium psychrophilum v4-33 (Prokaryotes > Bacteria > Bacteroidota > Flavobacterium)
The steps and any description are KEGG's general ones. This genome's genes are matched to them by orthology.
Class: Genetic Information Processing > Translation

[Genes]
- IA06_10785: 16S ribosomal RNA [K01977]
- IA06_10770: 23S ribosomal RNA [K01980]
- IA06_10765: 5S ribosomal RNA [K01985]
- IA06_08645: 30S ribosomal protein S1 [K02945]
- IA06_02220: 30S ribosomal protein S2 [K02967]
- IA06_06345: 30S ribosomal protein S3 [K02982]
- IA06_06250: 30S ribosomal protein S4 [K02986]
- IA06_06290: 30S ribosomal protein S5 [K02988]
- IA06_08960: 30S ribosomal protein S6 [K02990]
- IA06_06390: 30S ribosomal protein S7 [K02992]
- IA06_06305: 30S ribosomal protein S8 [K02994]
- IA06_02225: 30S ribosomal protein S9 [K02996]
- IA06_06380: 30S ribosomal protein S10 [K02946]
- IA06_06255: 30S ribosomal protein S11 [K02948]
- IA06_06395: 30S ribosomal protein S12 [K02950]
- IA06_06260: 30S ribosomal protein S13 [K02952]
- IA06_06310: 30S ribosomal protein S14 [K02954]
- IA06_10000: 30S ribosomal protein S15 [K02956]
- rpsP (IA06_01655): 30S ribosomal protein S16 [K02959]
- IA06_06330: 30S ribosomal protein S17 [K02961]
- IA06_08955: 30S ribosomal protein S18 [K02963]
- IA06_06355: 30S ribosomal protein S19 [K02965]
- IA06_06640: 30S ribosomal protein S20 [K02968]
- IA06_05615: 30S ribosomal protein S21 [K02970]
- IA06_05560: 50S ribosomal protein L1 [K02863]
- rplB (IA06_06360): 50S ribosomal protein L2 [K02886]
- IA06_06375: 50S ribosomal protein L3 [K02906]
- IA06_06370: 50S ribosomal protein L4 [K02926]
- IA06_06315: 50S ribosomal protein L5 [K02931]
- IA06_06300: 50S ribosomal protein L6 [K02933]
- IA06_08950: 50S ribosomal protein L9 [K02939]
- IA06_05555: 50S ribosomal protein L10 [K02864]
- IA06_05565: 50S ribosomal protein L11 [K02867]
- IA06_05550: 50S ribosomal protein L7/L12 [K02935]
- IA06_02230: 50S ribosomal protein L13 [K02871]
- IA06_06325: 50S ribosomal protein L14 [K02874]
- IA06_06280: 50S ribosomal protein L15 [K02876]
- IA06_06340: 50S ribosomal protein L16 [K02878]
- IA06_06240: 50S ribosomal protein L17 [K02879]
- IA06_06295: 50S ribosomal protein L18 [K02881]
- IA06_09080: 50S ribosomal protein L19 [K02884]
- IA06_04140: 50S ribosomal protein L20 [K02887]
- IA06_10915: 50S ribosomal protein L21 [K02888]
- IA06_06350: 50S ribosomal protein L22 [K02890]
- IA06_06365: 50S ribosomal protein L23 [K02892]
- IA06_06320: 50S ribosomal protein L24 [K02895]
- IA06_00665: 50S ribosomal protein L25 [K02897]
- IA06_10910: 50S ribosomal protein L27 [K02899]
- IA06_06835: 50S ribosomal protein L28 [K02902]
- IA06_06335: 50S ribosomal protein L29 [K02904]
- IA06_06285: 50S ribosomal protein L30 [K02907]
- IA06_05340: 50S ribosomal protein L31 [K02909]
- IA06_11765: 50S ribosomal protein L32 [K02911]
- IA06_06830: 50S ribosomal protein L33 [K02913]
- IA06_09705: 50S ribosomal protein L34 [K02914]
- IA06_04145: 50S ribosomal protein L35 [K02916]
- IA06_06265: 50S ribosomal protein L36 [K02919]
